One subsystem of AGORA2 Salmonella enterica subsp enterica serovar Agona str 07 O 05, a genome-scale metabolic model of Salmonella enterica subsp enterica serovar Agona str 07 O 05, version 2.01: 21 reactions and 19 genes.

- Acetyl-CoA + Butanoyl-CoA ⇌ 3-Oxohexanoyl-CoA + CoA in the cytosol. acetyl-CoA C-acyltransferase (butanoyl-CoA) (r) (EC 2.3.1.16), encoded by (SA07_RS25625 or SA07_RS14085 or WP_001248128.1 or WP_000438781.1) or (WP_000665980.1 or SA07_RS08195 or SA07_RS14085 or SA07_RS25625).
- Acetyl-CoA + Hexanoyl-CoA (n-C6:0CoA) ⇌ 3-Oxooctanoyl-CoA + CoA in the cytosol. acetyl-CoA C-acyltransferase (hexanoyl-CoA) (r) (EC 2.3.1.16), encoded by WP_000438781.1 or WP_001248128.1 or SA07_RS25625 or SA07_RS14085.
- Acetyl-CoA + Octanoyl-CoA (n-C8:0CoA) ⇌ 3-Oxodecanoyl-CoA + CoA in the cytosol. acetyl-CoA C-acyltransferase (octanoyl-CoA) (r) (EC 2.3.1.16), encoded by WP_000438781.1 or WP_001248128.1 or SA07_RS25625 or SA07_RS14085.
- Acetyl-CoA + Decanoyl-CoA (n-C10:0CoA) ⇌ 3-Oxododecanoyl-CoA + CoA in the cytosol. acetyl-CoA C-acyltransferase (decanoyl-CoA) (r) (EC 2.3.1.16), encoded by WP_001248128.1 or WP_000438781.1 or SA07_RS14085 or SA07_RS25625.
- Acetyl-CoA + Dodecanoyl-CoA (n-C12:0CoA) ⇌ 3-Oxotetradecanoyl-CoA + CoA in the cytosol. acetyl-CoA C-acyltransferase (dodecanoyl-CoA) (r) (EC 2.3.1.16), encoded by WP_000438781.1 or WP_001248128.1 or SA07_RS25625 or SA07_RS14085.
- Acetyl-CoA + Tetradecanoyl-CoA (n-C14:0CoA) ⇌ 3-oxopalmitoyl-CoA(4-) + CoA in the cytosol. acetyl-CoA C-acyltransferase (tetradecanoyl-CoA) (r) (EC 2.3.1.16), encoded by SA07_RS14085 or SA07_RS25625 or WP_001248128.1 or WP_000438781.1.
- H2O + O-Acylcarnitine ⇌ R total + L-Carnitine + H+ in the cytosol. O-Acylcarnitine acylhydrolase, encoded by WP_000815468.1 or SA07_RS26380.
- L-Carnitine + crotonobetainyl-CoA ⇌ L-Carnitinyl-CoA + crotonobetaine in the cytosol. crotonobetainyl-CoA: carnitine CoA transferase (EC 2.8.3.21), encoded by SA07_RS08800.
- gamma-butyrobetainyl-CoA + NAD+ ⇌ crotonobetainyl-CoA + H+ + NADH in the cytosol. Butyrobetainyl-CoA conversion to crotonobetainyl-CoA, no gene assigned.
- cis,cis-11,14-eicosadienoyl-CoA + H2O → CoA + Cis,Cis-11,14-Eicosadienoic Acid + H+ in the cytosol. Acylcoa Hydrolase, Cis, Cis-11, 14-Eicosadienoyl Coenzyme A, encoded by SA07_RS22535 or WP_000425488.1.
- (13Z,16Z)-Docosadi-13,16-enoyl-CoA + H2O ⇌ CoA + 13,16-Docosadienoic acid + 2 H+ in the cytosol. (13Z,16Z)-Docosadi-13,16-enoyl-CoA hydrolase, encoded by WP_000425488.1 or SA07_RS22535.
- H2O + Octanoyl-ACP (n-C8:0ACP) → acyl carrier protein + H+ + octanoate (n-C8:0) in the cytosol. fatty-acyl-ACP hydrolase (EC 3.1.2.21), encoded by SA07_RS22535 or WP_000425488.1.
- acyl carrier protein + Acetyl-CoA ⇌ Acetyl-ACP + CoA in the cytosol. Acetyl Coenzyme A Acp Transacylase (EC 2.3.1.38), encoded by SA07_RS20565 and SA07_RS20545.
- Decanoyl-ACP (n-C10:0ACP) + H2O ⇌ acyl carrier protein + caprate + H+ in the cytosol. fatty-acyl-ACP hydrolase, encoded by WP_000425488.1 or SA07_RS22535.
- acyl carrier protein + Malonyl-CoA ⇌ CoA + Malonyl-[acyl-carrier protein] in the cytosol. Malonyl Coenzyme A-Acp Transacylase (EC 2.3.1.85), encoded by SA07_RS20560.
- (S)-3-Hydroxyacyl-CoA + NAD+ ⇌ 3-Oxoacyl-CoA + H+ + NADH in the cytosol. (3S)-3-Hydroxyacyl-CoA:NAD+ oxidoreductase, encoded by SA07_RS25630 or SA07_RS14090.
- clupanodonyl CoA + H2O → clupanodonic acid + CoA + H+ in the cytosol. Palmitoyl Coenzyme A Hydrolase (EC 3.1.2.2), encoded by SA07_RS22535 or WP_000425488.1.
- 11Z,14Z,17Z-Eicosatrienoyl Coenzyme A + H2O → 11,14,17-Eicosatrienoic acid + CoA + H+ in the cytosol. Palmitoyl Coenzyme A Hydrolase (EC 3.1.2.2), encoded by SA07_RS22535 or WP_000425488.1.
- adrenyl coenzyme A + H2O → adrenic acid + CoA + H+ in the cytosol. Palmitoyl Coenzyme A Hydrolase (EC 3.1.2.2), encoded by SA07_RS22535 or WP_000425488.1.
- O2 + Palmitoyl-CoA (n-C16:0CoA) + All-trans-Retinol → Retinyl Palmitate + CoA + H2O in the cytosol. Palmitoyl-CoA:retinol O-acyltransferase, encoded by SA07_RS14330 or WP_000086692.1.
- H2O + leukotriene C4(2-) ⇌ L-glutamate + Leukotriene D4 in the cytosol. (5-Glutamyl)-Peptide:Amino-Acid 5-Glutamyltransferase Arachidonic Acid Metabolism (EC 3.4.19.14), encoded by WP_001113057.1.

Subsystem: Fatty acid oxidation